One subsystem of tarmodel3 (hongzhonglu/AlphaGEM), a genome-scale metabolic model of an organism or community that the file does not name: 30 reactions and 43 genes.

1. adenosylmethionine decarboxylase, EC 4.1.1.50
   H+ + S-adenosyl-L-methionine → CO2 + S-adenosylmethioninamine  (cytosol)
   Genes: A0A1D8PMZ8
   Evidence: PMID 3087344
   KEGG R00178; MetaNetX MNXR95455

2. spermidine synthase, EC 2.5.1.16
   putrescine + S-adenosylmethioninamine → 5'-S-methyl-5'-thioadenosine + H+ + spermidine  (cytosol)
   Genes: Q59Z50
   KEGG R01920; MetaNetX MNXR95860

3. deoxyhypusine synthase, cytosolic/mitochondrial, EC 2.5.1.46
   H2O [cytosol] + spermidine [cytosol] + ubiquinone-6 [mitochondrion] → 4-aminobutanal [cytosol] + trimethylenediamine [cytosol] + ubiquinol-6 [mitochondrion]
   Genes: A0A1D8PJD2
   MetaNetX MNXR136013

4. 4-Aminobutyraldehyde:NAD+ oxidoreductase, EC 1.2.1.3
   4-aminobutanal + H2O + NADP(+) ⇌ gamma-aminobutyrate + 2 H+ + NADPH  (cytosol)
   Genes: Q5AH20 or A0A1D8PC76
   KEGG R01986; MetaNetX MNXR94991
   Note: added after new annotation (PR #142)

5. 4-aminobutanal:NAD+ 1-oxidoreductase; 4-aminobutyraldehyde:NAD+ oxidoreductase, EC 1.2.1.3
   4-aminobutanal + H2O + NAD → gamma-aminobutyrate + 2 H+ + NADH  (cytosol)
   Genes: Q5AH20 or A0A1D8PC76
   KEGG R02549; MetaNetX MNXR95191
   Note: added after new annotation (PR #142)

6. spermine synthase, EC 2.5.1.22
   S-adenosylmethioninamine + spermidine → 5'-S-methyl-5'-thioadenosine + H+ + spermine  (cytosol)
   Genes: Q59Z50
   KEGG R02869; MetaNetX MNXR96042

7. poylamine oxidase, EC 1.5.3.17
   H2O + oxygen + spermine → 3-aminopropanal + hydrogen peroxide + spermidine  (cytosol)
   Genes: Q5AMQ8 or A0A1D8PDW7 or P31225
   Evidence: PMID 12670477
   KEGG R09076; MetaNetX MNXR103059

8. spermidine acetyltransferase
   acetyl-CoA + spermidine → CoA + H+ + N(1)-acetylspermidine  (cytosol)
   MetaNetX MNXR104491

9. polyamine oxidase, EC 1.5.3.17
   H2O + N(1)-acetylspermidine + oxygen → 3-aminopropanal + hydrogen peroxide + N-acetylputrescine  (cytosol)
   Genes: Q5AMQ8 or A0A1D8PDW7 or P31225
   Evidence: PMID 12670477
   MetaNetX MNXR103057

10. diamine transaminase
   acetyl-CoA + spermine → CoA + H+ + N(1)-acetylspermine  (cytosol)
   Genes: Q5ALW1 or A0A1D8PFY0
   MetaNetX MNXR97455

11. poylamine oxidase, EC 1.5.3.17
   H2O + N(1)-acetylspermine + oxygen → 3-aminopropanal + hydrogen peroxide + N(1)-acetylspermidine  (cytosol)
   Genes: Q5AMQ8 or A0A1D8PDW7 or P31225
   Evidence: PMID 12670477
   KEGG R03899; MetaNetX MNXR103058

12. amidase, EC 6.3.5.7
   4-guanidinobutanamide + H2O → 4-guanidinobutanoic acid + ammonium  (cytosol)
   Genes: Q5AK64 or A0A1D8PR62 or Q5AGY1 or A0A1D8PPY3
   KEGG R03180; MetaNetX MNXR95812

13. Aminobutyraldehyde dehydrogenase, EC 1.2.1.5
   4-aminobutanal + H2O + NAD → gamma-aminobutyrate + 2 H+ + NADH  (mitochondrion)
   Genes: A0A1D8PSW6 or Q59T88 or Q5AEC3 or Q5AI07 or Q5AK46 or A0A1D8PGT5 or Q5AI07 or A0A1D8PM94
   KEGG R02549; MetaNetX MNXR95191

14. L-1-pyrroline-3-hydroxy-5-carboxylate dehydrogenase, EC 1.2.1.88
   1-pyrroline-3-hydroxy-5-carboxylic acid + 2 H2O + NAD ⇌ erythro-4-hydroxy-L-glutamic acid + H+ + NADH  (mitochondrion)
   Genes: Q5AK46
   KEGG R04444; MetaNetX MNXR102616

15. L-4-hydroxyglutamate semialdehyde dehydrogenase, EC 1.2.1.88
   H2O + L-4-hydroxyglutamic semialdehyde + NAD ⇌ erythro-4-hydroxy-L-glutamic acid + 2 H+ + NADH  (mitochondrion)
   Genes: Q5AK46
   KEGG R05051; MetaNetX MNXR95015

16. L-erythro-4-hydroxyglutamate:2-oxoglutarate aminotransferase, EC 2.6.1.1
   2-oxoglutarate + erythro-4-hydroxy-L-glutamic acid → 4-hydroxy-2-oxoglutarate + L-glutamate  (mitochondrion)
   Genes: Q59N40 or A0A1D8PL85 or A0A1D8PGM8 or A0A1D8PGR0 or A0A1D8PRL8 or A0A1D8PG20 or Q59NC4 or A0A1D8PRB3 or A0A1D8PM83 or A0A1D8PL14 or A0A1D8PH55 or A0A1D8PHC9 or A0A1D8PGR0 or O13426 or Q5A7S3 or Q59QC4 or A0A1D8PJP4
   KEGG R03266; MetaNetX MNXR97908

17. L-erythro-4-hydroxyglutamate:2-oxoglutarate aminotransferase, EC 2.6.1.1
   2-oxoglutarate + erythro-4-hydroxy-L-glutamic acid → 4-hydroxy-2-oxoglutarate + L-glutamate  (cytosol)
   Genes: A0A1D8PL85 or Q59N40 or A0A1D8PCX5 or A0A1D8PGM8 or A0A1D8PGR0 or A0A1D8PRL8 or A0A1D8PG20 or Q59NC4 or A0A1D8PRB3 or A0A1D8PM83 or A0A1D8PL14 or A0A1D8PH55 or A0A1D8PHC9 or A0A1D8PGR0 or O13426 or Q5A7S3 or Q59QC4 or A0A1D8PJP4
   KEGG R03266; MetaNetX MNXR97908

18. glutamate 5-kinase, EC 2.7.2.11
   ATP + L-glutamate → ADP + L-gamma-glutamyl phosphate  (cytosol)
   Genes: A0A1D8PU95
   KEGG R00239; MetaNetX MNXR100277

19. glutamate-5-semialdehyde dehydrogenase, EC 1.2.1.41
   H+ + L-gamma-glutamyl phosphate + NADPH → L-glutamic 5-semialdehyde + NADP(+) + phosphate  (cytosol)
   Genes: Q5ADR2
   KEGG R03313; MetaNetX MNXR99896

20. L-glutamate 5-semialdehyde dehydratase
   L-glutamic 5-semialdehyde ⇌ 1-pyrroline-5-carboxylate + H+ + H2O  (cytosol)
   KEGG R03314; MetaNetX MNXR99897

21. pyrroline-5-carboxylate reductase, EC 1.5.1.2
   1-pyrroline-5-carboxylate + 2 H+ + NADPH → L-proline + NADP(+)  (cytosol)
   Genes: A0A1D8PKZ7
   KEGG R01251; MetaNetX MNXR102302

22. L-erythro-4-hydroxyglutamate:2-oxoglutarate aminotransferase, EC 2.6.1.1
   2-oxoglutarate + erythro-4-hydroxy-L-glutamic acid → 4-hydroxy-2-oxoglutarate + L-glutamate  (compartment p)
   Genes: A0A1D8PL85 or Q59N40 or A0A1D8PCX5 or A0A1D8PGM8 or A0A1D8PGR0 or A0A1D8PRL8 or A0A1D8PG20 or Q59NC4 or A0A1D8PRB3 or A0A1D8PM83 or A0A1D8PL14 or A0A1D8PH55 or A0A1D8PHC9 or A0A1D8PGR0 or O13426 or Q5A7S3 or Q59QC4 or A0A1D8PJP4
   KEGG R03266; MetaNetX MNXR97908

23. L-hydroxyproline reductase (NADP), EC 1.5.1.2
   1-pyrroline-3-hydroxy-5-carboxylic acid + 2 H+ + NADPH → NADP(+) + trans-4-hydroxy-L-proline  (cytosol)
   Genes: A0A1D8PKZ7
   KEGG R03293; MetaNetX MNXR100699

24. ornithine decarboxylase, EC 4.1.1.17
   H+ + ornithine → CO2 + putrescine  (cytosol)
   Genes: P78599
   KEGG R00670; MetaNetX MNXR102209

25. ornithine transaminase, EC 2.6.1.13
   2-oxoglutarate + ornithine → L-glutamate + L-glutamic 5-semialdehyde  (cytosol)
   Genes: A0A1D8PL14
   KEGG R00667; MetaNetX MNXR102220

26. proline oxidase (NAD), EC 1.5.5.2
   FAD + L-proline → 1-pyrroline-5-carboxylate + FADH2  (mitochondrion)
   Genes: A0A1D8PNH4
   KEGG R10507; MetaNetX MNXR103187

27. L-1-pyrroline-3-hydroxy-5-carboxylate spontaneous conversion to L-4-hydroxyglutamate semialdehyde
   1-pyrroline-3-hydroxy-5-carboxylic acid + H+ + H2O → L-4-hydroxyglutamic semialdehyde  (mitochondrion)

28. N4-Acetylaminobutanal:NAD+ oxidoreductase, EC 1.2.1.3
   H2O + NAD + N4-Acetylaminobutanal ⇌ 2 H+ + NADH + 4-Acetamidobutanoate  (cytosol)
   Genes: Q5AH20 or A0A1D8PC76
   KEGG R05050; MetaNetX MNXR101805
   Note: added after new annotation (PR #142)

29. R07420
   N-phosphocreatine → phosphate + creatinine  (cytosol)
   KEGG R07420; MetaNetX MNXR111061
   Note: added after the Biolog update (PR #149); seed:rxn05129;N-phosphocreatine_P Source

30. ATP:L-arginine Nomega-phosphotransferase, EC 2.7.3.3
   ADP + H+ + N(omega)-phospho-L-arginine ⇌ ATP + L-arginine  (cytosol)
   KEGG R00554; MetaNetX MNXR95943
   Note: added after the Biolog update (PR #149); rhea:22940;N(omega)-phospho-L-arginine_P Source

Genes: A0A1D8PMZ8, Q5AK64, A0A1D8PR62, Q5AGY1, A0A1D8PPY3, A0A1D8PSW6, Q59T88, Q5AEC3, Q5AI07, Q5AK46, A0A1D8PGT5, A0A1D8PM94, A0A1D8PJD2, A0A1D8PU95, Q5ADR2, A0A1D8PL85, Q59N40, A0A1D8PCX5, A0A1D8PGM8, A0A1D8PGR0, A0A1D8PRL8, A0A1D8PG20, Q59NC4, A0A1D8PRB3, A0A1D8PM83, A0A1D8PL14, A0A1D8PH55, A0A1D8PHC9, O13426, Q5A7S3, Q59QC4, A0A1D8PJP4, A0A1D8PKZ7, P78599, Q5AMQ8, A0A1D8PDW7, P31225, A0A1D8PNH4, Q59Z50, Q5ALW1, A0A1D8PFY0, Q5AH20, A0A1D8PC76

Subsystem: Arginine and proline metabolism